# Biosynthesis of amino acids - Sagittula sp. MA-2
KEGG pathway sagz01230
Organism: Sagittula sp. MA-2 (Prokaryotes > Bacteria > Alphaproteobacteria > Sagittula)
The steps and any description are KEGG's general ones. This genome's genes are matched to them by orthology.
Class: Pathway map

[Valine/isoleucine biosynthesis, pyruvate => valine / 2-oxobutanoate => isoleucine (module M00019, complete in this genome)]
Step 1: Pyruvate => (S)-2-Acetolactate. (S)-2-Acetolactate + CO2 <=> 2 Pyruvate (R00226, EC 2.2.1.6). Catalysed by acetolactate synthase I/II/III large subunit: QNI11_06610, QNI11_10540, QNI11_12965, QNI11_23240; acetolactate synthase I/III small subunit: ilvN (QNI11_10550).
Step 2: (S)-2-Acetolactate <=> 3-Hydroxy-3-methyl-2-oxobutanoic acid (R05071, EC 1.1.1.86). Catalysed by ketol-acid reductoisomerase: ilvC (QNI11_07560).
Step 3: 3-Hydroxy-3-methyl-2-oxobutanoic acid => (R)-2,3-Dihydroxy-3-methylbutanoate. (R)-2,3-Dihydroxy-3-methylbutanoate + NADP+ <=> 3-Hydroxy-3-methyl-2-oxobutanoic acid + NADPH + H+ (R04440, EC 1.1.1.86). Catalysed by ketol-acid reductoisomerase: ilvC.
* Alternative to steps 2-3: (S)-2-Acetolactate => (R)-2,3-Dihydroxy-3-methylbutanoate. (R)-2,3-Dihydroxy-3-methylbutanoate + NADP+ <=> (S)-2-Acetolactate + NADPH + H+ (R04439, EC 1.1.1.86). Catalysed by ketol-acid reductoisomerase: ilvC.
Step 4: (R)-2,3-Dihydroxy-3-methylbutanoate => 3-Methyl-2-oxobutanoic acid. (R)-2,3-Dihydroxy-3-methylbutanoate <=> 3-Methyl-2-oxobutanoic acid + H2O (R04441, EC 4.2.1.9). Catalysed by dihydroxy-acid dehydratase: ilvD (QNI11_20450), ilvD (QNI11_23025).
Step 5: 3-Methyl-2-oxobutanoic acid <=> L-Valine. L-Valine + 2-Oxoglutarate <=> 3-Methyl-2-oxobutanoic acid + L-Glutamate (R01214, EC 2.6.1.42). Catalysed by branched-chain amino acid aminotransferase: QNI11_03835, QNI11_04320.
Step 6: New starting compound: 2-Oxobutanoate => (S)-2-Aceto-2-hydroxybutanoate. Pyruvate + 2-Oxobutanoate <=> (S)-2-Aceto-2-hydroxybutanoate + CO2 (R08648, EC 2.2.1.6). Catalysed by acetolactate synthase I/II/III large subunit: QNI11_06610, QNI11_10540, QNI11_12965, QNI11_23240; acetolactate synthase I/III small subunit: ilvN.
Step 7: (S)-2-Aceto-2-hydroxybutanoate <=> (R)-3-Hydroxy-3-methyl-2-oxopentanoate (R05069, EC 1.1.1.86). Catalysed by ketol-acid reductoisomerase: ilvC.
Step 8: (R)-3-Hydroxy-3-methyl-2-oxopentanoate => (R)-2,3-Dihydroxy-3-methylpentanoate. (R)-2,3-Dihydroxy-3-methylpentanoate + NADP+ <=> (R)-3-Hydroxy-3-methyl-2-oxopentanoate + NADPH + H+ (R05068, EC 1.1.1.86). Catalysed by ketol-acid reductoisomerase: ilvC.
Step 9: (R)-2,3-Dihydroxy-3-methylpentanoate => (S)-3-Methyl-2-oxopentanoic acid. (R)-2,3-Dihydroxy-3-methylpentanoate <=> (S)-3-Methyl-2-oxopentanoic acid + H2O (R05070, EC 4.2.1.9). Catalysed by dihydroxy-acid dehydratase: ilvD.
Step 10: (S)-3-Methyl-2-oxopentanoic acid <=> L-Isoleucine. L-Isoleucine + 2-Oxoglutarate <=> (S)-3-Methyl-2-oxopentanoic acid + L-Glutamate (R02199, EC 2.6.1.42). Catalysed by branched-chain amino acid aminotransferase: QNI11_03835, QNI11_04320.

[Lysine biosynthesis, succinyl-DAP pathway, aspartate => lysine (module M00016, complete in this genome)]
Step 1: L-Aspartate => 4-Phospho-L-aspartate. ATP + L-Aspartate <=> ADP + 4-Phospho-L-aspartate (R00480, EC 2.7.2.4). Catalysed by aspartate kinase: QNI11_15500, QNI11_19095.
Step 2: 4-Phospho-L-aspartate => L-Aspartate 4-semialdehyde. L-Aspartate 4-semialdehyde + Orthophosphate + NADP+ <=> 4-Phospho-L-aspartate + NADPH + H+ (R02291, EC 1.2.1.11). Catalysed by aspartate-semialdehyde dehydrogenase: QNI11_20085.
Step 3: L-Aspartate 4-semialdehyde => (2S,4S)-4-Hydroxy-2,3,4,5-tetrahydrodipicolinate. L-Aspartate 4-semialdehyde + Pyruvate <=> (2S,4S)-4-Hydroxy-2,3,4,5-tetrahydrodipicolinate + H2O (R10147, EC 4.3.3.7). Catalysed by 4-hydroxy-tetrahydrodipicolinate synthase: dapA (QNI11_04040), QNI11_19165.
Step 4: (2S,4S)-4-Hydroxy-2,3,4,5-tetrahydrodipicolinate => 2,3,4,5-Tetrahydrodipicolinate. 2,3,4,5-Tetrahydrodipicolinate + NAD+ + H2O <=> (2S,4S)-4-Hydroxy-2,3,4,5-tetrahydrodipicolinate + NADH + H+ (R04198, EC 1.17.1.8). Catalysed by 4-hydroxy-tetrahydrodipicolinate reductase: dapB (QNI11_03985). Alternatively: 2,3,4,5-Tetrahydrodipicolinate + NADP+ + H2O <=> (2S,4S)-4-Hydroxy-2,3,4,5-tetrahydrodipicolinate + NADPH + H+ (R04199, EC 1.17.1.8). Catalysed by 4-hydroxy-tetrahydrodipicolinate reductase: dapB.
Step 5: 2,3,4,5-Tetrahydrodipicolinate => N-Succinyl-2-L-amino-6-oxoheptanedioate. Succinyl-CoA + 2,3,4,5-Tetrahydrodipicolinate + H2O <=> CoA + N-Succinyl-2-L-amino-6-oxoheptanedioate (R04365, EC 2.3.1.117). Catalysed by 2,3,4,5-tetrahydropyridine-2,6-dicarboxylate N-succinyltransferase: dapD (QNI11_20105).
Step 6: N-Succinyl-2-L-amino-6-oxoheptanedioate => N-Succinyl-LL-2,6-diaminoheptanedioate. N-Succinyl-LL-2,6-diaminoheptanedioate + 2-Oxoglutarate <=> N-Succinyl-2-L-amino-6-oxoheptanedioate + L-Glutamate (R04475, EC 2.6.1.17). Catalysed by acetylornithine/N-succinyldiaminopimelate aminotransferase: QNI11_17185.
Step 7: N-Succinyl-LL-2,6-diaminoheptanedioate => LL-2,6-Diaminoheptanedioate. N-Succinyl-LL-2,6-diaminoheptanedioate + H2O <=> Succinate + LL-2,6-Diaminoheptanedioate (R02734, EC 3.5.1.18). Catalysed by succinyl-diaminopimelate desuccinylase: dapE (QNI11_20120).
Step 8: LL-2,6-Diaminoheptanedioate <=> meso-2,6-Diaminoheptanedioate (R02735, EC 5.1.1.7). Catalysed by diaminopimelate epimerase: dapF (QNI11_01130).
Step 9: meso-2,6-Diaminoheptanedioate => L-Lysine. meso-2,6-Diaminoheptanedioate <=> L-Lysine + CO2 (R00451, EC 4.1.1.20). Catalysed by diaminopimelate decarboxylase: QNI11_06440, lysA (QNI11_20945).

[Histidine biosynthesis, PRPP => histidine (module M00026, complete in this genome)]
Step 1: 5-Phospho-alpha-D-ribose 1-diphosphate => 1-(5-Phospho-D-ribosyl)-ATP. 1-(5-Phospho-D-ribosyl)-ATP + Diphosphate <=> ATP + 5-Phospho-alpha-D-ribose 1-diphosphate (R01071, EC 2.4.2.17). Catalysed by ATP phosphoribosyltransferase: hisG (QNI11_17800); ATP phosphoribosyltransferase regulatory subunit: QNI11_17805.
Step 2: 1-(5-Phospho-D-ribosyl)-ATP => Phosphoribosyl-AMP. 1-(5-Phospho-D-ribosyl)-ATP + H2O <=> Phosphoribosyl-AMP + Diphosphate (R04035, EC 3.6.1.31). Catalysed by phosphoribosyl-ATP pyrophosphohydrolase: QNI11_07150.
Step 3: Phosphoribosyl-AMP => 5-(5-Phospho-D-ribosylaminoformimino)-1-(5-phosphoribosyl)-imidazole-4-carboxamide. Phosphoribosyl-AMP + H2O <=> 5-(5-Phospho-D-ribosylaminoformimino)-1-(5-phosphoribosyl)-imidazole-4-carboxamide (R04037, EC 3.5.4.19). Catalysed by phosphoribosyl-AMP cyclohydrolase: hisI (QNI11_11455).
Step 4: 5-(5-Phospho-D-ribosylaminoformimino)-1-(5-phosphoribosyl)-imidazole-4-carboxamide <=> N-(5'-Phospho-D-1'-ribulosylformimino)-5-amino-1-(5''-phospho-D-ribosyl)-4-imidazolecarboxamide (R04640, EC 5.3.1.16). Catalysed by phosphoribosylformimino-5-aminoimidazole carboxamide ribotide isomerase: hisA (QNI11_07175).
Step 5: N-(5'-Phospho-D-1'-ribulosylformimino)-5-amino-1-(5''-phospho-D-ribosyl)-4-imidazolecarboxamide => D-erythro-1-(Imidazol-4-yl)glycerol 3-phosphate. N-(5'-Phospho-D-1'-ribulosylformimino)-5-amino-1-(5''-phospho-D-ribosyl)-4-imidazolecarboxamide + L-Glutamine <=> D-erythro-1-(Imidazol-4-yl)glycerol 3-phosphate + 1-(5'-Phosphoribosyl)-5-amino-4-imidazolecarboxamide + L-Glutamate (R04558, EC 4.3.2.10). Catalysed by imidazole glycerol-phosphate synthase subunit HisF: hisF (QNI11_07160); imidazole glycerol-phosphate synthase subunit HisH: hisH (QNI11_07190).
Step 6: D-erythro-1-(Imidazol-4-yl)glycerol 3-phosphate => 3-(Imidazol-4-yl)-2-oxopropyl phosphate. D-erythro-1-(Imidazol-4-yl)glycerol 3-phosphate <=> 3-(Imidazol-4-yl)-2-oxopropyl phosphate + H2O (R03457, EC 4.2.1.19). Catalysed by imidazoleglycerol-phosphate dehydratase: hisB (QNI11_07205).
Step 7: 3-(Imidazol-4-yl)-2-oxopropyl phosphate => L-Histidinol phosphate. L-Histidinol phosphate + 2-Oxoglutarate <=> 3-(Imidazol-4-yl)-2-oxopropyl phosphate + L-Glutamate (R03243, EC 2.6.1.9). Catalysed by histidinol-phosphate aminotransferase: QNI11_15850, hisC (QNI11_20985).
Step 8: L-Histidinol phosphate => L-Histidinol. L-Histidinol phosphate + H2O <=> L-Histidinol + Orthophosphate (R03013, EC 3.1.3.15). Catalysed by histidinol-phosphatase: hisN (QNI11_24490).
Step 9: L-Histidinol => L-Histidinal. L-Histidinol + NAD+ <=> L-Histidinal + NADH + H+ (R03012, EC 1.1.1.23). Catalysed by histidinol dehydrogenase: hisD (QNI11_15470).
Step 10: L-Histidinal => L-Histidine. L-Histidinal + H2O + NAD+ <=> L-Histidine + NADH + H+ (R01163, EC 1.1.1.23). Catalysed by histidinol dehydrogenase: hisD.

[Methionine biosynthesis, aspartate => homoserine => methionine (module M00017, complete in this genome)]
Step 1: L-Aspartate => 4-Phospho-L-aspartate. Reaction R00480 (QNI11_15500, QNI11_19095), as in step 1 of module M00016.
Step 2: 4-Phospho-L-aspartate => L-Aspartate 4-semialdehyde. Reaction R02291 (QNI11_20085), as in step 2 of module M00016.
Step 3: L-Aspartate 4-semialdehyde => L-Homoserine. L-Homoserine + NAD+ <=> L-Aspartate 4-semialdehyde + NADH + H+ (R01773, EC 1.1.1.3). Catalysed by homoserine dehydrogenase: QNI11_15795. Alternatively: L-Homoserine + NADP+ <=> L-Aspartate 4-semialdehyde + NADPH + H+ (R01775, EC 1.1.1.3). Catalysed by homoserine dehydrogenase: QNI11_15795.
Step 4: L-Homoserine => O-Succinyl-L-homoserine. Succinyl-CoA + L-Homoserine <=> CoA + O-Succinyl-L-homoserine (R01777, EC 2.3.1.46). Catalysed by homoserine O-succinyltransferase/O-acetyltransferase: metA (QNI11_11360).
Step 5: O-Succinyl-L-homoserine => L-Cystathionine. O-Succinyl-L-homoserine + L-Cysteine <=> L-Cystathionine + Succinate (R03260, EC 2.5.1.48). Catalysed by cystathionine gamma-synthase: QNI11_09820.
Step 6: From the product of step 3: L-Homoserine => O-Phospho-L-homoserine. Reaction R01771. No gene is listed for this step.
Step 7: O-Phospho-L-homoserine => L-Cystathionine. Reaction R13363. No gene is listed for this step.
Step 8: L-Cystathionine => L-Homocysteine. L-Cystathionine + H2O <=> L-Homocysteine + Ammonia + Pyruvate (R01286, EC 4.4.1.13). Catalysed by cysteine-S-conjugate beta-lyase: QNI11_02600.
Step 9: L-Homocysteine => L-Methionine. 5-Methyltetrahydrofolate + L-Homocysteine <=> Tetrahydrofolate + L-Methionine (R00946, EC 2.1.1.13). Catalysed by 5-methyltetrahydrofolate--homocysteine methyltransferase: bmt (QNI11_09150), QNI11_10715.

[Shikimate pathway, phosphoenolpyruvate + erythrose-4P => chorismate (module M00022, complete in this genome)]
Step 1: Phosphoenolpyruvate + D-Erythrose 4-phosphate => 2-Dehydro-3-deoxy-D-arabino-heptonate 7-phosphate. Phosphoenolpyruvate + D-Erythrose 4-phosphate + H2O <=> 2-Dehydro-3-deoxy-D-arabino-heptonate 7-phosphate + Orthophosphate (R01826, EC 2.5.1.54). Catalysed by 3-deoxy-7-phosphoheptulonate synthase: QNI11_09795.
Step 2: 2-Dehydro-3-deoxy-D-arabino-heptonate 7-phosphate => 3-Dehydroquinate. 2-Dehydro-3-deoxy-D-arabino-heptonate 7-phosphate <=> 3-Dehydroquinate + Orthophosphate (R03083, EC 4.2.3.4). Catalysed by 3-dehydroquinate synthase: aroB (QNI11_12810).
Step 3: 3-Dehydroquinate => 3-Dehydroshikimate. 3-Dehydroquinate <=> 3-Dehydroshikimate + H2O (R03084, EC 4.2.1.10). Catalysed by 3-dehydroquinate dehydratase II: aroQ (QNI11_09890), QNI11_23970, aroQ (QNI11_24335).
Step 4: 3-Dehydroshikimate => Shikimate. Shikimate + NADP+ <=> 3-Dehydroshikimate + NADPH + H+ (R02413, EC 1.1.1.25). Catalysed by shikimate dehydrogenase: QNI11_21375.
Step 5: Shikimate => Shikimate 3-phosphate. ATP + Shikimate <=> ADP + Shikimate 3-phosphate (R02412, EC 2.7.1.71). Catalysed by shikimate kinase: QNI11_12815.
Step 6: Shikimate 3-phosphate => 5-O-(1-Carboxyvinyl)-3-phosphoshikimate. Phosphoenolpyruvate + Shikimate 3-phosphate <=> Orthophosphate + 5-O-(1-Carboxyvinyl)-3-phosphoshikimate (R03460, EC 2.5.1.19). Catalysed by 3-phosphoshikimate 1-carboxyvinyltransferase: aroA (QNI11_01575).
Step 7: 5-O-(1-Carboxyvinyl)-3-phosphoshikimate => Chorismate. 5-O-(1-Carboxyvinyl)-3-phosphoshikimate <=> Chorismate + Orthophosphate (R01714, EC 4.2.3.5). Catalysed by chorismate synthase: aroC (QNI11_19315).

[Tryptophan biosynthesis, chorismate => tryptophan (module M00023, complete in this genome)]
Step 1: Chorismate => Anthranilate. Chorismate + Ammonia <=> Anthranilate + Pyruvate + H2O (R00985, EC 4.1.3.27). Catalysed by anthranilate synthase component I: trpE (QNI11_09570); anthranilate synthase component II: QNI11_09120. Alternatively: Chorismate + L-Glutamine <=> Anthranilate + Pyruvate + L-Glutamate (R00986, EC 4.1.3.27). Catalysed by anthranilate synthase component I: trpE; anthranilate synthase component II: QNI11_09120.
Step 2: Anthranilate => N-(5-Phospho-D-ribosyl)anthranilate. N-(5-Phospho-D-ribosyl)anthranilate + Diphosphate <=> Anthranilate + 5-Phospho-alpha-D-ribose 1-diphosphate (R01073, EC 2.4.2.18). Catalysed by anthranilate phosphoribosyltransferase: trpD (QNI11_09115).
Step 3: N-(5-Phospho-D-ribosyl)anthranilate <=> 1-(2-Carboxyphenylamino)-1-deoxy-D-ribulose 5-phosphate (R03509, EC 5.3.1.24). Catalysed by phosphoribosylanthranilate isomerase: QNI11_02820.
Step 4: 1-(2-Carboxyphenylamino)-1-deoxy-D-ribulose 5-phosphate => Indoleglycerol phosphate. 1-(2-Carboxyphenylamino)-1-deoxy-D-ribulose 5-phosphate <=> Indoleglycerol phosphate + CO2 + H2O (R03508, EC 4.1.1.48). Catalysed by indole-3-glycerol phosphate synthase: trpC (QNI11_09105).
Step 5: Indoleglycerol phosphate => L-Tryptophan. L-Serine + Indoleglycerol phosphate <=> L-Tryptophan + D-Glyceraldehyde 3-phosphate + H2O (R02722, EC 4.2.1.20). Catalysed by tryptophan synthase alpha chain: trpA (QNI11_06080); tryptophan synthase beta chain: trpB (QNI11_06005).

[Ornithine biosynthesis, glutamate => ornithine (module M00028, complete in this genome)]
Step 1: L-Glutamate => N-Acetyl-L-glutamate. Acetyl-CoA + L-Glutamate <=> CoA + N-Acetyl-L-glutamate (R00259, EC 2.3.1.1). Catalysed by glutamate N-acetyltransferase / amino-acid N-acetyltransferase: argJ (QNI11_22495).
Step 2: N-Acetyl-L-glutamate => N-Acetyl-L-glutamate 5-phosphate. ATP + N-Acetyl-L-glutamate <=> ADP + N-Acetyl-L-glutamate 5-phosphate (R02649, EC 2.7.2.8). Catalysed by acetylglutamate kinase: argB (QNI11_00775).
Step 3: N-Acetyl-L-glutamate 5-phosphate => N-Acetyl-L-glutamate 5-semialdehyde. N-Acetyl-L-glutamate 5-semialdehyde + Orthophosphate + NADP+ <=> N-Acetyl-L-glutamate 5-phosphate + NADPH + H+ (R03443, EC 1.2.1.38). Catalysed by N-acetyl-gamma-glutamyl-phosphate reductase: argC (QNI11_08435).
Step 4: N-Acetyl-L-glutamate 5-semialdehyde => N-Acetylornithine. N-Acetylornithine + 2-Oxoglutarate <=> N-Acetyl-L-glutamate 5-semialdehyde + L-Glutamate (R02283, EC 2.6.1.11). Catalysed by acetylornithine/N-succinyldiaminopimelate aminotransferase: QNI11_17185.
Step 5: N-Acetylornithine => L-Ornithine. N-Acetylornithine + H2O <=> Acetate + L-Ornithine (R00669, EC 3.5.1.16). Catalysed by acetylornithine deacetylase: argE (QNI11_08585), QNI11_10035, argE (QNI11_19440). Alternatively: N-Acetylornithine + L-Glutamate <=> L-Ornithine + N-Acetyl-L-glutamate (R02282, EC 2.3.1.35). Catalysed by glutamate N-acetyltransferase / amino-acid N-acetyltransferase: argJ.

[Glycolysis, core module involving three-carbon compounds (module M00002, complete in this genome)]
Step 1: Glycerone phosphate <=> D-Glyceraldehyde 3-phosphate. D-Glyceraldehyde 3-phosphate <=> Glycerone phosphate (R01015, EC 5.3.1.1). Catalysed by triosephosphate isomerase (TIM): tpiA (QNI11_11575).
Step 2: D-Glyceraldehyde 3-phosphate <=> 3-Phospho-D-glyceroyl phosphate. D-Glyceraldehyde 3-phosphate + Orthophosphate + NAD+ <=> 3-Phospho-D-glyceroyl phosphate + NADH + H+ (R01061, EC 1.2.1.12). Catalysed by glyceraldehyde 3-phosphate dehydrogenase (phosphorylating): gap (QNI11_09410), gap (QNI11_12890).
Step 3: 3-Phospho-D-glyceroyl phosphate <=> 3-Phospho-D-glycerate. ATP + 3-Phospho-D-glycerate <=> ADP + 3-Phospho-D-glyceroyl phosphate (R01512, EC 2.7.2.3). Catalysed by phosphoglycerate kinase: QNI11_08060.
Step 4: 3-Phospho-D-glycerate <=> 2-Phospho-D-glycerate. 2-Phospho-D-glycerate <=> 3-Phospho-D-glycerate (R01518, EC 5.4.2.12). Catalysed by 2,3-bisphosphoglycerate-independent phosphoglycerate mutase: gpmI (QNI11_20175).
Step 5: 2-Phospho-D-glycerate <=> Phosphoenolpyruvate. 2-Phospho-D-glycerate <=> Phosphoenolpyruvate + H2O (R00658, EC 4.2.1.11). Catalysed by enolase 1/2/3: eno (QNI11_08450).
Step 6: Phosphoenolpyruvate => Pyruvate. ATP + Pyruvate <=> ADP + Phosphoenolpyruvate (R00200, EC 2.7.1.40). Catalysed by pyruvate kinase: pyk (QNI11_18290).

[Pentose phosphate pathway, non-oxidative phase, fructose-6P => ribose-5P (module M00007, complete in this genome)]
Step 1: D-Fructose 6-phosphate + D-Glyceraldehyde 3-phosphate <=> D-Erythrose 4-phosphate + D-Xylulose 5-phosphate (R01067, EC 2.2.1.1). Catalysed by transketolase: QNI11_06880, QNI11_06885, tkt (QNI11_11230).
Step 2: D-Erythrose 4-phosphate + D-Fructose 6-phosphate <=> Sedoheptulose 7-phosphate + D-Glyceraldehyde 3-phosphate. Sedoheptulose 7-phosphate + D-Glyceraldehyde 3-phosphate <=> D-Erythrose 4-phosphate + D-Fructose 6-phosphate (R08575, EC 2.2.1.2). Catalysed by transaldolase: fsa (QNI11_03730).
Step 3: Sedoheptulose 7-phosphate + D-Glyceraldehyde 3-phosphate <=> D-Ribose 5-phosphate + D-Xylulose 5-phosphate (R01641, EC 2.2.1.1). Catalysed by transketolase: QNI11_06880, QNI11_06885, tkt.
Step 4: D-Xylulose 5-phosphate <=> D-Ribulose 5-phosphate. D-Ribulose 5-phosphate <=> D-Xylulose 5-phosphate (R01529, EC 5.1.3.1). Catalysed by ribulose-phosphate 3-epimerase: rpe (QNI11_04730).
Step 5: D-Ribulose 5-phosphate <=> D-Ribose 5-phosphate. D-Ribose 5-phosphate <=> D-Ribulose 5-phosphate (R01056, EC 5.3.1.6). Catalysed by ribose 5-phosphate isomerase A: rpiA (QNI11_14545).

[Serine biosynthesis, glycerate-3P => serine (module M00020, complete in this genome)]
Step 1: 3-Phospho-D-glycerate <=> 3-Phosphonooxypyruvate. 3-Phospho-D-glycerate + NAD+ <=> 3-Phosphonooxypyruvate + NADH + H+ (R01513, EC 1.1.1.95). Catalysed by D-3-phosphoglycerate dehydrogenase / 2-oxoglutarate reductase: QNI11_19530, serA (QNI11_20010), QNI11_23255, QNI11_24635.
Step 2: 3-Phosphonooxypyruvate <=> O-Phospho-L-serine. O-Phospho-L-serine + 2-Oxoglutarate <=> 3-Phosphonooxypyruvate + L-Glutamate (R04173, EC 2.6.1.52). Catalysed by phosphoserine aminotransferase: QNI11_20015.
Step 3: O-Phospho-L-serine => L-Serine. O-Phospho-L-serine + H2O <=> L-Serine + Orthophosphate (R00582, EC 3.1.3.3). Catalysed by phosphoserine phosphatase: serB (QNI11_20640).

[Citrate cycle, first carbon oxidation, oxaloacetate => 2-oxoglutarate (module M00010, complete in this genome)]
Step 1: Oxaloacetate + Acetyl-CoA => Citrate. Citrate + CoA <=> Acetyl-CoA + H2O + Oxaloacetate (R00351, EC 2.3.3.1). Catalysed by citrate synthase: gltA (QNI11_09075), QNI11_16855, QNI11_26005, QNI11_27070.
Step 2: Citrate => Isocitrate. Citrate <=> cis-Aconitate + H2O (R01325, EC 4.2.1.3). Catalysed by aconitate hydratase A / 2-methylisocitrate dehydratase: acnA (QNI11_13055). Then: Isocitrate <=> cis-Aconitate + H2O (R01900, EC 4.2.1.3). Catalysed by aconitate hydratase A / 2-methylisocitrate dehydratase: acnA. Alternatively: Citrate <=> Isocitrate (R01324, EC 4.2.1.3). Catalysed by aconitate hydratase A / 2-methylisocitrate dehydratase: acnA.
Step 3: Isocitrate => 2-Oxoglutarate. Isocitrate + NADP+ <=> Oxalosuccinate + NADPH + H+ (R01899, EC 1.1.1.42). Catalysed by isocitrate dehydrogenase: QNI11_01305, QNI11_09690. Then: Oxalosuccinate <=> 2-Oxoglutarate + CO2 (R00268, EC 1.1.1.42). Catalysed by isocitrate dehydrogenase: QNI11_01305, QNI11_09690. Alternatively: Isocitrate + NADP+ <=> 2-Oxoglutarate + CO2 + NADPH + H+ (R00267, EC 1.1.1.42). Catalysed by isocitrate dehydrogenase: QNI11_01305, QNI11_09690.

[Proline biosynthesis, glutamate => proline (module M00015, complete in this genome)]
Step 1: L-Glutamate => L-Glutamyl 5-phosphate. ATP + L-Glutamate <=> ADP + L-Glutamyl 5-phosphate (R00239, EC 2.7.2.11). Catalysed by glutamate 5-kinase: proB (QNI11_10830).
Step 2: L-Glutamyl 5-phosphate => L-Glutamate 5-semialdehyde. L-Glutamate 5-semialdehyde + Orthophosphate + NADP+ <=> L-Glutamyl 5-phosphate + NADPH + H+ (R03313, EC 1.2.1.41). Catalysed by glutamate-5-semialdehyde dehydrogenase: QNI11_10825.
Step 3: L-Glutamate 5-semialdehyde => (S)-1-Pyrroline-5-carboxylate. L-Glutamate 5-semialdehyde <=> (S)-1-Pyrroline-5-carboxylate + H2O (R03314). Non-enzymatic.
Step 4: (S)-1-Pyrroline-5-carboxylate => L-Proline. L-Proline + NADP+ <=> (S)-1-Pyrroline-5-carboxylate + NADPH + H+ (R01251, EC 1.5.1.2). Catalysed by pyrroline-5-carboxylate reductase: proC (QNI11_00140), QNI11_14515.

[Arginine biosynthesis, ornithine => arginine (module M00844, complete in this genome)]
Step 1: Carbamoyl phosphate + L-Ornithine => L-Citrulline. Carbamoyl phosphate + L-Ornithine <=> Orthophosphate + L-Citrulline (R01398, EC 2.1.3.3). Catalysed by ornithine carbamoyltransferase: argF (QNI11_17180).
Step 2: L-Citrulline + L-Aspartate => N-(L-Arginino)succinate. ATP + L-Citrulline + L-Aspartate <=> AMP + Diphosphate + N-(L-Arginino)succinate (R01954, EC 6.3.4.5). Catalysed by argininosuccinate synthase: QNI11_21280.
Step 3: N-(L-Arginino)succinate => L-Arginine + Fumarate. N-(L-Arginino)succinate <=> Fumarate + L-Arginine (R01086, EC 4.3.2.1). Catalysed by argininosuccinate lyase: argH (QNI11_20960).

[Cysteine biosynthesis, serine => cysteine (module M00021, complete in this genome)]
Step 1: L-Serine => O-Acetyl-L-serine. L-Serine + Acetyl-CoA <=> O-Acetyl-L-serine + CoA (R00586, EC 2.3.1.30). Catalysed by serine O-acetyltransferase: cysE (QNI11_08015), cysE (QNI11_15225), QNI11_22040.
Step 2: O-Acetyl-L-serine + Hydrogen sulfide => L-Cysteine. O-Acetyl-L-serine + Hydrogen sulfide <=> L-Cysteine + Acetate (R00897, EC 2.5.1.47). Catalysed by cysteine synthase: QNI11_08975, QNI11_19290.

[Phenylalanine biosynthesis, chorismate => phenylpyruvate => phenylalanine (module M00024, partly present)]
Step 1: Chorismate <=> Prephenate (R01715, EC 5.4.99.5). Catalysed by chorismate mutase: QNI11_19920.
Step 2: Prephenate => Phenylpyruvate. Prephenate <=> Phenylpyruvate + H2O + CO2 (R01373, EC 4.2.1.51). Catalysed by prephenate dehydratase: QNI11_04925.
Step 3: Phenylpyruvate => L-Phenylalanine. L-Phenylalanine + 2-Oxoglutarate <=> Phenylpyruvate + L-Glutamate (R00694, EC 2.6.1.1, 2.6.1.9). Catalysed by aspartate aminotransferase: QNI11_01415, QNI11_24205; aspartate aminotransferase: QNI11_02085; histidinol-phosphate aminotransferase: QNI11_15850, hisC.

[Isoleucine biosynthesis, pyruvate => 2-oxobutanoate (module M00535, partly present)]
Step 1: Pyruvate => (R)-2-Methylmalate. Reaction R07399. No gene is listed for this step.
Step 2: (R)-2-Methylmalate => 2-Methylmaleate. (R)-2-Methylmalate <=> 2-Methylmaleate + H2O (R03896, EC 4.2.1.35). Catalysed by 3-isopropylmalate/(R)-2-methylmalate dehydratase large subunit: leuC (QNI11_20850); 3-isopropylmalate/(R)-2-methylmalate dehydratase small subunit: leuD (QNI11_20840).
Step 3: 2-Methylmaleate => D-erythro-3-Methylmalate. 2-Methylmaleate + H2O <=> D-erythro-3-Methylmalate (R03898, EC 4.2.1.35). Catalysed by 3-isopropylmalate/(R)-2-methylmalate dehydratase large subunit: leuC; 3-isopropylmalate/(R)-2-methylmalate dehydratase small subunit: leuD.
Step 4: D-erythro-3-Methylmalate => 2-Oxobutanoate. 2-Oxobutanoate + CO2 + NADH + H+ <=> D-erythro-3-Methylmalate + NAD+ (R00994, EC 1.1.1.85). Catalysed by 3-isopropylmalate dehydrogenase: leuB (QNI11_20810).

[Further reactions]
* N-Acetyl-L-citrulline => L-Citrulline. N-Acetyl-L-citrulline + H2O <=> Acetate + L-Citrulline (R09107, EC 3.5.1.16). Catalysed by acetylornithine deacetylase: argE, QNI11_10035.
* L-Threonine => 2-Oxobutanoate. L-Threonine <=> 2-Oxobutanoate + Ammonia (R00996, EC 4.3.1.19). Catalysed by threonine dehydratase: QNI11_04205, QNI11_20100, ilvA (QNI11_21270).
* L-Methionine => S-Adenosyl-L-methionine. Orthophosphate + Diphosphate + S-Adenosyl-L-methionine <=> ATP + L-Methionine + H2O (R00177, EC 2.5.1.6). Catalysed by S-adenosylmethionine synthetase: metK (QNI11_01565).
* O-Phospho-L-homoserine => L-Threonine. O-Phospho-L-homoserine + H2O <=> L-Threonine + Orthophosphate (R01466, EC 4.2.3.1). Catalysed by threonine synthase: thrC (QNI11_15675).
* D-Fructose 6-phosphate <=> D-Fructose 1,6-bisphosphate. ATP + D-Fructose 6-phosphate <=> ADP + D-Fructose 1,6-bisphosphate (R00756, EC 2.7.1.11). Catalysed by 6-phosphofructokinase 2: QNI11_21110.
* D-Fructose 1,6-bisphosphate <=> D-Glyceraldehyde 3-phosphate. D-Fructose 1,6-bisphosphate <=> Glycerone phosphate + D-Glyceraldehyde 3-phosphate (R01068, EC 4.1.2.13). Catalysed by fructose-bisphosphate aldolase, class I: QNI11_08120.
* Prephenate => 3-(4-Hydroxyphenyl)pyruvate. Prephenate + NAD+ <=> 3-(4-Hydroxyphenyl)pyruvate + CO2 + NADH + H+ (R01728, EC 1.3.1.12). Catalysed by cyclohexadieny/prephenate dehydrogenase: QNI11_20980.
* 3-(4-Hydroxyphenyl)pyruvate => L-Tyrosine. L-Tyrosine + 2-Oxoglutarate <=> 3-(4-Hydroxyphenyl)pyruvate + L-Glutamate (R00734, EC 2.6.1.1, 2.6.1.9). Catalysed by aspartate aminotransferase: QNI11_01415, QNI11_24205; aspartate aminotransferase: QNI11_02085; histidinol-phosphate aminotransferase: QNI11_15850, hisC.
* L-Arogenate => L-Tyrosine. L-Arogenate + NAD+ <=> L-Tyrosine + CO2 + NADH + H+ (R00732, EC 1.3.1.43). Catalysed by cyclohexadieny/prephenate dehydrogenase: QNI11_20980.
* L-Arogenate => L-Phenylalanine. L-Arogenate <=> L-Phenylalanine + H2O + CO2 (R00691, EC 4.2.1.51). Catalysed by prephenate dehydratase: QNI11_04925.
* D-Ribose 5-phosphate => 5-Phospho-alpha-D-ribose 1-diphosphate. ATP + D-Ribose 5-phosphate <=> AMP + 5-Phospho-alpha-D-ribose 1-diphosphate (R01049, EC 2.7.6.1). Catalysed by ribose-phosphate pyrophosphokinase: QNI11_18560.
* N6-(L-1,3-Dicarboxypropyl)-L-lysine => L-Lysine. N6-(L-1,3-Dicarboxypropyl)-L-lysine + NAD+ + H2O <=> L-Lysine + 2-Oxoglutarate + NADH + H+ (R00715, EC 1.5.1.7). Catalysed by saccharopine dehydrogenase (NAD+, L-lysine forming): QNI11_02295.
* L-Aspartate 4-semialdehyde => L-2,4-Diaminobutanoate. L-Glutamate + L-Aspartate 4-semialdehyde <=> 2-Oxoglutarate + L-2,4-Diaminobutanoate (R06977, EC 2.6.1.76). Catalysed by diaminobutyrate-2-oxoglutarate transaminase: ectB (QNI11_19105).
* Pyruvate => Oxaloacetate. ATP + Pyruvate + HCO3- <=> ADP + Orthophosphate + Oxaloacetate (R00344, EC 6.4.1.1). Catalysed by pyruvate carboxylase: QNI11_07260.
* 3-Methyl-2-oxobutanoic acid => alpha-Isopropylmalate. alpha-Isopropylmalate + CoA <=> Acetyl-CoA + 3-Methyl-2-oxobutanoic acid + H2O (R01213, EC 2.3.3.13). Catalysed by 2-isopropylmalate synthase: cimA (QNI11_08655), QNI11_21950.
* alpha-Isopropylmalate => (2R,3S)-3-Isopropylmalate. (2R,3S)-3-Isopropylmalate <=> alpha-Isopropylmalate (R10170, EC 4.2.1.33). Catalysed by 3-isopropylmalate/(R)-2-methylmalate dehydratase large subunit: leuC; 3-isopropylmalate/(R)-2-methylmalate dehydratase small subunit: leuD.
* (2R,3S)-3-Isopropylmalate => 4-Methyl-2-oxopentanoate. (2R,3S)-3-Isopropylmalate + NAD+ <=> 4-Methyl-2-oxopentanoate + CO2 + NADH + H+ (R10052, EC 1.1.1.85). Catalysed by 3-isopropylmalate dehydrogenase: leuB.
* L-Aspartate <=> Oxaloacetate. L-Aspartate + 2-Oxoglutarate <=> Oxaloacetate + L-Glutamate (R00355, EC 2.6.1.1). Catalysed by aspartate aminotransferase: QNI11_01415, QNI11_24205; aspartate aminotransferase: QNI11_02085.
* L-Glutamate => L-Glutamine. ATP + L-Glutamate + Ammonia <=> ADP + Orthophosphate + L-Glutamine (R00253, EC 6.3.1.2). Catalysed by glutamine synthetase: QNI11_05535, glnA (QNI11_07675), QNI11_14870, QNI11_14880, QNI11_15140.
* L-Glutamine => L-Glutamate. 2 L-Glutamate + NADP+ <=> L-Glutamine + 2-Oxoglutarate + NADPH + H+ (R00114, EC 1.4.1.13). Catalysed by glutamate synthase (NADPH) large chain: gltB (QNI11_02170); glutamate synthase (NADPH) small chain: QNI11_02155.
* L-Threonine <=> Glycine. L-Threonine <=> Glycine + Acetaldehyde (R00751, EC 4.1.2.48). Catalysed by threonine aldolase: QNI11_02735.
* Glycine <=> L-Serine. 5,10-Methylenetetrahydrofolate + Glycine + H2O <=> Tetrahydrofolate + L-Serine (R00945, EC 2.1.2.1). Catalysed by glycine hydroxymethyltransferase: glyA (QNI11_03180).
* L-Serine => Pyruvate. L-Serine <=> Pyruvate + Ammonia (R00220, EC 4.3.1.17, 4.3.1.19). Catalysed by L-serine dehydratase: QNI11_13250; threonine dehydratase: QNI11_04205, QNI11_20100, ilvA.
* (S)-1-Pyrroline-5-carboxylate => L-Proline. L-Proline + NAD+ <=> (S)-1-Pyrroline-5-carboxylate + NADH + H+ (R01248, EC 1.5.1.2). Catalysed by pyrroline-5-carboxylate reductase: proC, QNI11_14515.
* O-Phospho-L-serine => L-Cysteine. O-Phospho-L-serine + Hydrogen sulfide <=> L-Cysteine + Orthophosphate (R07274, EC 2.5.1.47). Catalysed by cysteine synthase: QNI11_08975, QNI11_19290.
* L-Histidinol => L-Histidine. L-Histidinol + 2 NAD+ + H2O <=> L-Histidine + 2 NADH + 2 H+ (R01158, EC 1.1.1.23). Catalysed by histidinol dehydrogenase: hisD.
* L-Leucine <=> 4-Methyl-2-oxopentanoate. L-Leucine + 2-Oxoglutarate <=> 4-Methyl-2-oxopentanoate + L-Glutamate (R01090, EC 2.6.1.42). Catalysed by branched-chain amino acid aminotransferase: QNI11_03835, QNI11_04320.

[Modules complete in this genome]
* Valine/isoleucine biosynthesis, pyruvate => valine / 2-oxobutanoate => isoleucine (M00019)
* Serine biosynthesis, glycerate-3P => serine (M00020)
* Cysteine biosynthesis, serine => cysteine (M00021)
* Shikimate pathway, phosphoenolpyruvate + erythrose-4P => chorismate (M00022)
* Tryptophan biosynthesis, chorismate => tryptophan (M00023)
* Histidine biosynthesis, PRPP => histidine (M00026)
* Ornithine biosynthesis, glutamate => ornithine (M00028)
* Ectoine biosynthesis, aspartate => ectoine (M00033)
* Citrate cycle, first carbon oxidation, oxaloacetate => 2-oxoglutarate (M00010)
* Glycolysis, core module involving three-carbon compounds (M00002)
* PRPP biosynthesis, ribose-5P => PRPP (M00005)
* Pentose phosphate pathway, non-oxidative phase, fructose-6P => ribose-5P (M00007)
* Proline biosynthesis, glutamate => proline (M00015)
* Lysine biosynthesis, succinyl-DAP pathway, aspartate => lysine (M00016)
* Methionine biosynthesis, aspartate => homoserine => methionine (M00017)
* Isoleucine biosynthesis, threonine => 2-oxobutanoate => isoleucine (M00570)
* Leucine biosynthesis, 2-oxoisovalerate => 2-oxoisocaproate (M00432)
* Arginine biosynthesis, ornithine => arginine (M00844)
